Phosphonate and phosphinate metabolism - Bacillus thuringiensis serovar kurstaki HD73
KEGG pathway btt00440
Organism: Bacillus thuringiensis serovar kurstaki HD73 (Prokaryotes > Bacteria > Bacilli > Bacillus)
The steps and any description are KEGG's general ones. This genome's genes are matched to them by orthology.
Class: Metabolism > Metabolism of other amino acids

Natural products containing carbon-phosphorous bonds, so-called C-P compounds, are derivatives of phosphonate and phosphinate with substitution of alkyl group for hydrogen of phosphorus-hydrogen bonds. C-P compounds have been found in many organisms, but only protists and bacteria, mostly Actinobacteria, have biosynthetic capacity. A common reaction in the biosynthetic pathway is C-P bond forming reaction from phosphoenolpyruvate (PEP) to phosphonopyruvate (PnPy) catalyzed by PEP phosphomutase. 2-Aminoethylphosphonate (AEP) is the most abundant C-P compound in the natural world. AEP derivatives include phosphonoprotein, phosphonoglycan, and phosphonolipid. Other known C-P compounds are bioactive substances used in medicine (antibiotics) and agriculture (herbicide) such as fosfomycin, FR-33289, rhizocticin, and bialaphos.

Reactions:
Phosphonoacetaldehyde => Acetaldehyde. Phosphonoacetaldehyde + H2O <=> Acetaldehyde + Orthophosphate (R00747, EC 3.11.1.1). Catalysed by phosphonoacetaldehyde hydrolase: HD73_1555.
2-Aminoethylphosphonate => Phosphonoacetaldehyde. 2-Aminoethylphosphonate + Pyruvate <=> Phosphonoacetaldehyde + L-Alanine (R04152, EC 2.6.1.37). Catalysed by 2-aminoethylphosphonate-pyruvate transaminase: HD73_1556.
